One subsystem of Path2Models BMID000000141655, a genome-scale metabolic model of Desulforudis audaxviator (strain MP104C): 2 reactions and 3 genes.
The model assigns no subsystems; reactions are grouped by the KEGG pathway of their KEGG reaction, so a group may be only a fragment of its pathway. Arrows are two-way because the pipeline did not curate directions.

1. L-Phenylalanine:2-oxoglutarate aminotransferase, EC 2.6.1.1, 2.6.1.24, 2.6.1.42, 2.6.1.5, 2.6.1.57, 2.6.1.58, 2.6.1.60, 2.6.1.7, 2.6.1.9
   2-oxoglutarate + L-phenylalanine ⇌ keto-phenylpyruvate + L-glutamate  (intracellular)
   Genes: Daud_1184 or Daud_1626 or Daud_1602

2. L-phenylalanine:pyruvate aminotransferase, EC 2.6.1.58
   pyruvate + L-phenylalanine ⇌ keto-phenylpyruvate + L-alanine zwitterion  (intracellular)
   Genes: Daud_1184 or Daud_1602 or Daud_1626

Genes: Daud_1184, Daud_1626, Daud_1602

Subsystem: Tropane, piperidine and pyridine alkaloid biosynthesis